One subsystem of Path2Models BMID000000141325, a genome-scale metabolic model of Neosartorya fumigata (strain ATCC MYA-4609 / Af293 / CBS 101355 / FGSC A1100): 19 reactions and 28 genes.
The model assigns no subsystems; reactions are grouped by the KEGG pathway of their KEGG reaction, so a group may be only a fragment of its pathway. Arrows are two-way because the pipeline did not curate directions.

1. (S)-3-Hydroxybutanoyl-CoA hydro-lyase, EC 4.2.1.-, 4.2.1.116, 4.2.1.17, 4.2.1.55
   H2O + crotonoyl-CoA(4-) <-> (S)-3-hydroxybutanoyl-CoA(4-)  (intracellular)
   Genes: echA [AFUA_2G10920]

2. (S)-3-Hydroxybutanoyl-CoA:NAD+ oxidoreductase, EC 1.1.1.157, 1.1.1.211, 1.1.1.35
   H(+) + NADH(2-) + acetoacetyl-CoA(4-) <-> (S)-3-hydroxybutanoyl-CoA(4-) + NAD(+)  (intracellular)
   Genes: AFUA_4G04410

3. N6-(L-1,3-Dicarboxypropyl)-L-lysine:NAD+ oxidoreductase (L-lysine-forming), EC 1.5.1.7
   H2O + L-saccharopine + NAD(+) <-> H(+) + NADH(2-) + 2-oxoglutarate + L-lysinium(1+)  (intracellular)
   Genes: lys1 [AFUA_3G11710]

4. L-2-aminoadipate:2-oxoglutarate aminotransferase, EC 2.6.1.39
   2-oxoglutarate + L-2-aminoadipate <-> 2-oxoadipate(2-) + L-glutamate  (intracellular)
   Genes: aro8 [AFUA_2G13630]

5. 2-Oxoadipate:lipoamde 2-oxidoreductase(decarboxylating and acceptor-succinylating), EC 1.2.4.2
   2 H(+) + 2-oxoadipate(2-) + Enzyme N6-(lipoyl)lysine <-> CO(2) + [Dihydrolipoyllysine-residue succinyltransferase] S-glutaryldihydrolipoyllysine  (intracellular)
   Genes: kgd1 [AFUA_4G11650]

6. Glutaryl-CoA:dihydrolipoamide S-succinyltransferase, EC 2.3.1.61
   dihydrolipoylprotein + glutaryl-CoA(5-) <-> CoA + [Dihydrolipoyllysine-residue succinyltransferase] S-glutaryldihydrolipoyllysine  (intracellular)
   Genes: AFUA_3G05370

7. Glutaryl-CoA:(acceptor) 2,3-oxidoreductase (decarboxylating), EC 1.3.8.6, 1.3.99.7
   CO(2) + crotonoyl-CoA(4-) + a reduced electron-transfer flavoprotein <-> Electron-transferring flavoprotein + glutaryl-CoA(5-)  (intracellular)
   Genes: AFUA_3G06040

8. N6-(L-1,3-Dicarboxypropyl)-L-lysine:NADP+ oxidoreductase, EC 1.5.1.10, 1.5.1.9
   H2O + L-saccharopine + NADP(+) <-> H(+) + allysine zwitterion + NADPH + L-glutamate  (intracellular)
   Genes: lys9 [AFUA_4G11340]

9. L-2-Aminoadipate-6-semialdehyde:NAD+ 6-oxidoreductase, EC 1.2.1.-, 1.2.1.31
   H2O + allysine zwitterion + NAD(+) <-> 2 H(+) + NADH(2-) + L-2-aminoadipate  (intracellular)
   Genes: aarA [AFUA_4G11240]

10. L-2-Aminoadipate-6-semialdehyde:NADP+ 6-oxidoreductase, EC 1.2.1.31
   H2O + allysine zwitterion + NADP(+) <-> 2 H(+) + L-2-aminoadipate + NADPH  (intracellular)
   Genes: aarA [AFUA_4G11240]

11. 4-Trimethylammoniobutanal:NAD+ 1-oxidoreductase, EC 1.2.1.3, 1.2.1.47
   H2O + NAD(+) + 4-trimethylammoniobutanal <-> 2 H(+) + NADH(2-) + 4-(trimethylammonio)butanoate  (intracellular)
   Genes: AFUA_2G00720 or aldA [AFUA_6G11430] or AFUA_7G01000

12. N6-(L-1,3-Dicarboxypropyl)-L-lysine:NAD+ oxidoreductase, EC 1.5.1.9
   H2O + L-saccharopine + NAD(+) <-> H(+) + NADH(2-) + allysine zwitterion + L-glutamate  (intracellular)
   Genes: lys9 [AFUA_4G11340]

13. Butanoyl-CoA:(acceptor) 2,3-oxidoreductase, EC 1.3.1.44, 1.3.8.1, 1.3.99.2
   H(+) + NADH(2-) + crotonoyl-CoA(4-) <-> butanoyl-CoA + NAD(+)  (intracellular)
   Genes: AFUA_5G06500 or pox1 [AFUA_7G06090] or AFUA_7G06100 or AFUA_7G06510

14. N6-(L-1,3-Dicarboxypropyl)-L-lysine:NADP+ oxidoreductase (L-lysine-forming), EC 1.5.1.7, 1.5.1.8
   H2O + L-saccharopine + NADP(+) <-> H(+) + 2-oxoglutarate + NADPH + L-lysinium(1+)  (intracellular)
   Genes: lys1 [AFUA_3G11710]

15. Acetyl-CoA:acetyl-CoA C-acetyltransferase, EC 2.3.1.16, 2.3.1.9
   CoA + acetoacetyl-CoA(4-) <-> 2 acetyl-CoA(4-)  (intracellular)
   Genes: erg10 [AFUA_6G14200] or erg10B [AFUA_8G04000]

16. R04313, EC 3.4.-.-
   2 H2O + Protein N6,N6,N6-trimethyl-L-lysine <-> N(6),N(6),N(6)-trimethyl-L-lysine + 2 protein polypeptide chain  (intracellular)
   Genes: AFUA_2G01250 or AFUA_4G02700 or AFUA_4G03790 or mep20 [AFUA_4G13750]

17. S-adenosyl-L-methionine:cytochrome-c-L-lysine N6-methyltransferase, EC 2.1.1.43, 2.1.1.59, 2.1.1.60
   S-adenosyl-L-homocysteine + Protein N6,N6,N6-trimethyl-L-lysine <-> S-adenosyl-L-methionine + protein N6,N6-dimethyl-L-lysine  (intracellular)
   Genes: clrD [AFUA_1G11090] or set9 [AFUA_2G08510] or AFUA_3G06480 or set2 [AFUA_5G06000] or dot1 [AFUA_5G12110] or set1 [AFUA_6G06335]

18. S-adenosyl-L-methionine:cytochrome-c-L-lysine N6-methyltransferase, EC 2.1.1.43, 2.1.1.59, 2.1.1.60
   S-adenosyl-L-homocysteine + protein N6,N6-dimethyl-L-lysine <-> S-adenosyl-L-methionine + Protein N6-methyl-L-lysine  (intracellular)
   Genes: clrD [AFUA_1G11090] or set9 [AFUA_2G08510] or AFUA_3G06480 or set2 [AFUA_5G06000] or dot1 [AFUA_5G12110] or set1 [AFUA_6G06335]

19. R03875, EC 2.1.1.43, 2.1.1.59, 2.1.1.60
   H(+) + S-adenosyl-L-homocysteine + Protein N6-methyl-L-lysine <-> S-adenosyl-L-methionine + Protein lysine  (intracellular)
   Genes: clrD [AFUA_1G11090] or set9 [AFUA_2G08510] or AFUA_3G06480 or set2 [AFUA_5G06000] or dot1 [AFUA_5G12110] or set1 [AFUA_6G06335]

Subsystem: Lysine degradation